Phosphatidylethanolamine and phosphatidylserine metabolism in Plasmodium falciparum 3D7
Subsystem of pfal_T (Chenmengpin/computational-biology), a genome-scale metabolic model of Plasmodium falciparum 3D7. It holds 116 reactions and 36 genes.

reaction | equation | compartment | EC | gene rule | PMID
Glycerophosphodiester phosphodiesterase (Glycerophosphocholine) | sn-Glycero-3-phosphocholine + H2O → Choline + Glycerol3-phosphate + H+ | cytosol | 3.1.4.2, 3.1.4.46 | GDPD [PF3D7_1406300] | -
glycerol-3-phosphate acyltransferase (C16:0) | Glycerol3-phosphate + Palmitoyl-CoA(n-C16:0CoA) → lysophosphatidicacid(plasmodium,C16:0) + CoenzymeA | cytosol | - | GAT [PF3D7_1212500] or G3PAT [PF3D7_1318200] | -
1-acylglycerol-3-phosphate O-acyltransferase 1 (C16:0, C16:0) | lysophosphatidicacid(plasmodium,C16:0) + Palmitoyl-CoA(n-C16:0CoA) → CoenzymeA + phosphatidicacid(plasmodium,C16:0,C16:0) | cytosol | - | LPAAT [PF3D7_1444300] | -
fatty-acid--CoA ligase (tetradecanoate) | ATP + CoenzymeA + tetradecanoate(n-C14:0) → AMP + Diphosphate + Tetradecanoyl-CoA(n-C14:0CoA) | cytosol | - | (ACS4 [PF3D7_1372400]) or (ACS5 [PF3D7_0731600]) or (PF3D7_1477900) or (ACS1a [PF3D7_1479000]) or (ACS9 [PF3D7_0215000]) or (ACS8 [PF3D7_0215300]) or (ACS2 [PF3D7_0301000]) or (ACS6 [PF3D7_0401900]) or (ACS10 [PF3D7_0525100]) or (ACS12 [PF3D7_0619500]) or (ACS11 [PF3D7_1238800]) or (ACS3 [PF3D7_1253400]) or (ACS7 [PF3D7_1200700]) or (PF3D7_0605900) | -
C160 fatty acid activation | ATP + CoenzymeA + Hexadecanoate(n-C16:0) → AMP + Palmitoyl-CoA(n-C16:0CoA) + Diphosphate | cytosol | - | (ACS4 [PF3D7_1372400]) or (ACS5 [PF3D7_0731600]) or (PF3D7_1477900) or (ACS1a [PF3D7_1479000]) or (ACS9 [PF3D7_0215000]) or (ACS8 [PF3D7_0215300]) or (ACS2 [PF3D7_0301000]) or (ACS6 [PF3D7_0401900]) or (ACS10 [PF3D7_0525100]) or (ACS12 [PF3D7_0619500]) or (ACS11 [PF3D7_1238800]) or (ACS3 [PF3D7_1253400]) or (ACS7 [PF3D7_1200700]) or (PF3D7_0605900) | -
diacylglycerol acyltransferase | diacylglycerol(plasmodium,C18:0,C18:1) + Palmitoyl-CoA(n-C16:0CoA) → Triacylglycerol(18:0/18:1(9Z)/16:0)or1-palmitoyl-2-stearoyl-3-oleoyl-glycerol + CoenzymeA | cytosol | - | DGAT [PF3D7_0322300] | -
C180 fatty acid activation | ATP + CoenzymeA + octadecanoate(n-C18:0) → AMP + Diphosphate + Stearoyl-CoA(n-C18:0CoA) | cytosol | - | (ACS4 [PF3D7_1372400]) or (ACS5 [PF3D7_0731600]) or (PF3D7_1477900) or (ACS1a [PF3D7_1479000]) or (ACS9 [PF3D7_0215000]) or (ACS8 [PF3D7_0215300]) or (ACS2 [PF3D7_0301000]) or (ACS6 [PF3D7_0401900]) or (ACS10 [PF3D7_0525100]) or (ACS12 [PF3D7_0619500]) or (ACS11 [PF3D7_1238800]) or (ACS3 [PF3D7_1253400]) or (ACS7 [PF3D7_1200700]) or (PF3D7_0605900) | -
1-acylglycerol-3-phosphate O-acyltransferase 1 (C16:0, C18:0) | lysophosphatidicacid(plasmodium,C16:0) + Stearoyl-CoA(n-C18:0CoA) → CoenzymeA + phosphatidicacid(plasmodium,C16:0,C18:0) | cytosol | - | LPAAT [PF3D7_1444300] | -
C181 fatty acid activation | ATP + CoenzymeA + octadecenoate(n-C18:1) → AMP + Octadecenoyl-CoA(n-C18:1CoA) + Diphosphate | cytosol | - | (ACS4 [PF3D7_1372400]) or (ACS5 [PF3D7_0731600]) or (PF3D7_1477900) or (ACS1a [PF3D7_1479000]) or (ACS9 [PF3D7_0215000]) or (ACS8 [PF3D7_0215300]) or (ACS2 [PF3D7_0301000]) or (ACS6 [PF3D7_0401900]) or (ACS10 [PF3D7_0525100]) or (ACS12 [PF3D7_0619500]) or (ACS11 [PF3D7_1238800]) or (ACS3 [PF3D7_1253400]) or (ACS7 [PF3D7_1200700]) or (PF3D7_0605900) | -
1-acylglycerol-3-phosphate O-acyltransferase 1 (C16:0, C18:1) | lysophosphatidicacid(plasmodium,C16:0) + Octadecenoyl-CoA(n-C18:1CoA) → CoenzymeA + phosphatidicacid(plasmodium,C16:0,C18:1) | cytosol | - | LPAAT [PF3D7_1444300] | -
fatty-acid--CoA ligase | ATP + CoenzymeA + linoleicacid(allcisC18:2)n-6 → AMP + linoleiccoenzymeA + Diphosphate | cytosol | - | (ACS4 [PF3D7_1372400]) or (ACS5 [PF3D7_0731600]) or (PF3D7_1477900) or (ACS1a [PF3D7_1479000]) or (ACS9 [PF3D7_0215000]) or (ACS8 [PF3D7_0215300]) or (ACS2 [PF3D7_0301000]) or (ACS6 [PF3D7_0401900]) or (ACS10 [PF3D7_0525100]) or (ACS12 [PF3D7_0619500]) or (ACS11 [PF3D7_1238800]) or (ACS3 [PF3D7_1253400]) or (ACS7 [PF3D7_1200700]) or (PF3D7_0605900) | -
1-acylglycerol-3-phosphate O-acyltransferase 1 (C16:0, C18:2) | lysophosphatidicacid(plasmodium,C16:0) + linoleiccoenzymeA → phosphatidicacid(plasmodium,C16:0,C18:2) + CoenzymeA | cytosol | - | LPAAT [PF3D7_1444300] | -
arachidonic acid activation | arachidonicacid + ATP + CoenzymeA → AMP + C20:4-CoA + Diphosphate | cytosol | - | (ACS4 [PF3D7_1372400]) or (ACS5 [PF3D7_0731600]) or (PF3D7_1477900) or (ACS1a [PF3D7_1479000]) or (ACS9 [PF3D7_0215000]) or (ACS8 [PF3D7_0215300]) or (ACS2 [PF3D7_0301000]) or (ACS6 [PF3D7_0401900]) or (ACS10 [PF3D7_0525100]) or (ACS12 [PF3D7_0619500]) or (ACS11 [PF3D7_1238800]) or (ACS3 [PF3D7_1253400]) or (ACS7 [PF3D7_1200700]) or (PF3D7_0605900) | -
1-acylglycerol-3-phosphate O-acyltransferase 1 (C18:0, C20:4) | lysophosphatidicacid(plasmodium,C18:0) + C20:4-CoA → phosphatidicacid(plasmodium,C18:0,C20:4) + CoenzymeA | cytosol | - | LPAAT [PF3D7_1444300] | -
Long-chain-fatty-acid-CoA ligase | octanoate n C80 + ATP + CoenzymeA → Octanoyl CoA n C80CoA + AMP + Diphosphate | cytosol | - | (ACS4 [PF3D7_1372400]) or (ACS5 [PF3D7_0731600]) or (PF3D7_1477900) or (ACS1a [PF3D7_1479000]) or (ACS9 [PF3D7_0215000]) or (ACS8 [PF3D7_0215300]) or (ACS2 [PF3D7_0301000]) or (ACS6 [PF3D7_0401900]) or (ACS10 [PF3D7_0525100]) or (ACS12 [PF3D7_0619500]) or (ACS11 [PF3D7_1238800]) or (ACS3 [PF3D7_1253400]) or (ACS7 [PF3D7_1200700]) or (PF3D7_0605900) | -
Long-chain-fatty-acid-CoA ligase | Decanoate n C100 + ATP + CoenzymeA → Decanoyl CoA n C100CoA + AMP + Diphosphate | cytosol | - | (ACS4 [PF3D7_1372400]) or (ACS5 [PF3D7_0731600]) or (PF3D7_1477900) or (ACS1a [PF3D7_1479000]) or (ACS9 [PF3D7_0215000]) or (ACS8 [PF3D7_0215300]) or (ACS2 [PF3D7_0301000]) or (ACS6 [PF3D7_0401900]) or (ACS10 [PF3D7_0525100]) or (ACS12 [PF3D7_0619500]) or (ACS11 [PF3D7_1238800]) or (ACS3 [PF3D7_1253400]) or (ACS7 [PF3D7_1200700]) or (PF3D7_0605900) | -
Long-chain-fatty-acid-CoA ligase | Dodecanoate n C120 + ATP + CoenzymeA → Dodecanoyl CoA n C120CoA + AMP + Diphosphate | cytosol | - | (ACS4 [PF3D7_1372400]) or (ACS5 [PF3D7_0731600]) or (PF3D7_1477900) or (ACS1a [PF3D7_1479000]) or (ACS9 [PF3D7_0215000]) or (ACS8 [PF3D7_0215300]) or (ACS2 [PF3D7_0301000]) or (ACS6 [PF3D7_0401900]) or (ACS10 [PF3D7_0525100]) or (ACS12 [PF3D7_0619500]) or (ACS11 [PF3D7_1238800]) or (ACS3 [PF3D7_1253400]) or (ACS7 [PF3D7_1200700]) or (PF3D7_0605900) | -
Long-chain-fatty-acid-CoA ligase | tetradecenoate n C141 + ATP + CoenzymeA → Tetradecenoyl CoA n C141CoA + AMP + Diphosphate | cytosol | - | (ACS4 [PF3D7_1372400]) or (ACS5 [PF3D7_0731600]) or (PF3D7_1477900) or (ACS1a [PF3D7_1479000]) or (ACS9 [PF3D7_0215000]) or (ACS8 [PF3D7_0215300]) or (ACS2 [PF3D7_0301000]) or (ACS6 [PF3D7_0401900]) or (ACS10 [PF3D7_0525100]) or (ACS12 [PF3D7_0619500]) or (ACS11 [PF3D7_1238800]) or (ACS3 [PF3D7_1253400]) or (ACS7 [PF3D7_1200700]) or (PF3D7_0605900) | -
Long-chain-fatty-acid-CoA ligase | Hexadecenoate n C161 + ATP + CoenzymeA → Hexadecenoyl CoA n C161CoA + AMP + Diphosphate | cytosol | - | (ACS4 [PF3D7_1372400]) or (ACS5 [PF3D7_0731600]) or (PF3D7_1477900) or (ACS1a [PF3D7_1479000]) or (ACS9 [PF3D7_0215000]) or (ACS8 [PF3D7_0215300]) or (ACS2 [PF3D7_0301000]) or (ACS6 [PF3D7_0401900]) or (ACS10 [PF3D7_0525100]) or (ACS12 [PF3D7_0619500]) or (ACS11 [PF3D7_1238800]) or (ACS3 [PF3D7_1253400]) or (ACS7 [PF3D7_1200700]) or (PF3D7_0605900) | -
lignoceric acid activation | LignocericacidortetracosanoicacidC24:0 + ATP + CoenzymeA → C24:4-CoA9Z,12Z,15Z,18Z-tetracosatetraenoyl-CoA + AMP + Diphosphate | cytosol | - | (ACS4 [PF3D7_1372400]) or (ACS5 [PF3D7_0731600]) or (PF3D7_1477900) or (ACS1a [PF3D7_1479000]) or (ACS9 [PF3D7_0215000]) or (ACS8 [PF3D7_0215300]) or (ACS2 [PF3D7_0301000]) or (ACS6 [PF3D7_0401900]) or (ACS10 [PF3D7_0525100]) or (ACS12 [PF3D7_0619500]) or (ACS11 [PF3D7_1238800]) or (ACS3 [PF3D7_1253400]) or (ACS7 [PF3D7_1200700]) or (PF3D7_0605900) | -
phosphatidate cytidylyltransferase (C18:0,C20:4) | phosphatidicacid(plasmodium,C18:0,C20:4) + CTP + H+ → CDPdiacylglycerol(plasmodium,C18:0,C20:4) + Diphosphate | cytosol | - | CDS [PF3D7_1409900] | -
Phosphatidylserine syntase (C18:0, C20:4) | CDPdiacylglycerol(plasmodium,C18:0,C20:4) + L-Serine → CMP + H+ + phosphatidylserine(plasmodium,C18:0,C20:4) | cytosol | - | PSS [PF3D7_1366800] | -
1-acylglycerol-3-phosphate O-acyltransferase 1 (C18:1,C20:4) | lysophosphatidicacid(plasmodium,C18:1) + C20:4-CoA → phosphatidicacid(plasmodium,C18:1,C20:4) + CoenzymeA | cytosol | - | LPAAT [PF3D7_1444300] | -
phosphatidate cytidylyltransferase (C18:1,C20:4) | phosphatidicacid(plasmodium,C18:1,C20:4) + CTP + H+ → CDPdiacylglycerol(plasmodium,C18:1,C20:4) + Diphosphate | cytosol | - | CDS [PF3D7_1409900] | -
Phosphatidylserine syntase (C18:1, C20:4) | CDPdiacylglycerol(plasmodium,C18:1,C20:4) + L-Serine → CMP + H+ + phosphatidylserine(plasmodium,C18:1,C20:4) | cytosol | - | PSS [PF3D7_1366800] | -
1-acylglycerol-3-phosphate O-acyltransferase 1 (C20:4,C20:4) | lysophosphatidicacid(plasmodium,C20:4) + C20:4-CoA → phosphatidicacid(plasmodium,C20:4,C20:4) + CoenzymeA | cytosol | - | LPAAT [PF3D7_1444300] | -
phosphatidate cytidylyltransferase (C20:4,C20:4) | phosphatidicacid(plasmodium,C20:4,C20:4) + CTP + H+ → CDPdiacylglycerol(plasmodium,C20:4,C20:4) + Diphosphate | cytosol | - | CDS [PF3D7_1409900] | -
Phosphatidylserine syntase (C20:4, C20:4) | CDPdiacylglycerol(plasmodium,C20:4,C20:4) + L-Serine → CMP + H+ + phosphatidylserine(plasmodium,C20:4,C20:4) | cytosol | - | PSS [PF3D7_1366800] | -
Phosphatidylserine decarboxylase (C20:4, C20:4) | H+ + phosphatidylserine(plasmodium,C20:4,C20:4) → phosphatidylethanolamine(plasmodium,C20:4,C20:4) + CO2 | cytosol | - | PSD [PF3D7_0927900] | -
phospholipase A2 (C20:4,C20:4) | phosphatidylethanolamine(plasmodium,C20:4,C20:4) + H2O → arachidonicacid + H+ + lysophosphatidylethanolamine(plasmodium,C20:4) | cytosol | - | PATPL1 [PF3D7_0209100] or PNPLA2 [PF3D7_1358000] or PNPLA4 [PF3D7_0218600] | -
1-acylglycerol-3-phosphate O-acyltransferase 1 (C16:0, C20:4) | lysophosphatidicacid(plasmodium,C16:0) + C20:4-CoA → phosphatidicacid(plasmodium,C16:0,C20:4) + CoenzymeA | cytosol | - | LPAAT [PF3D7_1444300] | -
glycerol-3-phosphate acyltransferase (C20:4) | C20:4-CoA + Glycerol3-phosphate → lysophosphatidicacid(plasmodium,C20:4) + CoenzymeA | cytosol | - | GAT [PF3D7_1212500] or G3PAT [PF3D7_1318200] | -
1-acylglycerol-3-phosphate O-acyltransferase 1 (C18:1,C18:2) | lysophosphatidicacid(plasmodium,C18:1) + linoleiccoenzymeA → phosphatidicacid(plasmodium,C18:1,C18:2) + CoenzymeA | cytosol | - | LPAAT [PF3D7_1444300] | -
1-acylglycerol-3-phosphate O-acyltransferase 1 (C18:2,C18:2) | lysophosphatidicacid(plasmodium,C18:2) + linoleiccoenzymeA → phosphatidicacid(plasmodium,C18:2,C18:2) + CoenzymeA | cytosol | - | LPAAT [PF3D7_1444300] | -
diacylglycerol acyltransferase | diacylglycerol(plasmodium,C18:1,C18:2) + linoleiccoenzymeA → 1-(9Z-octadecenoyl)-2,3-di-(9Z,12Z-octadecadienoyl)-sn-glycerol + CoenzymeA | cytosol | - | DGAT [PF3D7_0322300] | -
triacylglycerol acylhydrolase (18:1/18:2/18:2) | 1-(9Z-octadecenoyl)-2,3-di-(9Z,12Z-octadecadienoyl)-sn-glycerol + H2O → diacylglycerol(plasmodium,C18:1,C18:2) + H+ + linoleicacid(allcisC18:2)n-6 | cytosol | - | PNPLA3 [PF3D7_0924000] or PF3D7_1427100 or PF3D7_1126600 | -
choline phosphotransferase (C18:1, C18:2) | CDPcholine + diacylglycerol(plasmodium,C18:1,C18:2) → CMP + H+ + phosphatidylcholine(plasmodium,C18:1,C18:2) | cytosol | - | CEPT [PF3D7_0628300] | -
phosphatidylcholine phospholipase C (C18:1, C18:2) | H2O + phosphatidylcholine(plasmodium,C18:1,C18:2) → Cholinephosphate + diacylglycerol(plasmodium,C18:1,C18:2) + H+ | cytosol | - | PI-PLC [PF3D7_1013500] | -
ethanolamine phosphotransferase (C18:1,C18:2) | CDPethanolamine + diacylglycerol(plasmodium,C18:1,C18:2) → CMP + H+ + phosphatidylethanolamine(plasmodium,C18:1,C18:2) | cytosol | - | CEPT [PF3D7_0628300] | -
phosphatidylethanolamine phospholipase C (C18:1, C18:2) | H2O + phosphatidylethanolamine(plasmodium,C18:1,C18:2) → diacylglycerol(plasmodium,C18:1,C18:2) + Ethanolaminephosphate + H+ | cytosol | - | PI-PLC [PF3D7_1013500] | -
Diacylglycerol Kinase (C18:1,C18:2) | ATP + diacylglycerol(plasmodium,C18:1,C18:2) → phosphatidicacid(plasmodium,C18:1,C18:2) + ADP + H+ | cytosol | - | PF3D7_1471400 or DGK1 [PF3D7_0930500] | -
phosphoethanolamine cytidyltransferase | CTP + Ethanolaminephosphate + H+ → CDPethanolamine + Diphosphate | cytosol | 2.7.7.14 | ECT [PF3D7_1347700] | -
ethanolamine phosphotransferase (C16:0,C16:0) | CDPethanolamine + diacylglycerol(plasmodium,C16:0,C16:0) → CMP + H+ + phosphatidylethanolamine(plasmodium,C16:0,C16:0) | cytosol | - | CEPT [PF3D7_0628300] | -
phosphatidylethanolamine phospholipase C (C16:0, C16:0) | H2O + phosphatidylethanolamine(plasmodium,C16:0,C16:0) → diacylglycerol(plasmodium,C16:0,C16:0) + Ethanolaminephosphate + H+ | cytosol | - | PI-PLC [PF3D7_1013500] | -
choline phosphotransferase (C16:0, C16:0) | CDPcholine + diacylglycerol(plasmodium,C16:0,C16:0) → CMP + H+ + phosphatidylcholine(plasmodium,C16:0,C16:0) | cytosol | - | CEPT [PF3D7_0628300] | -
phosphatidylcholine phospholipase C (C16:0, C16:0) | H2O + phosphatidylcholine(plasmodium,C16:0,C16:0) → Cholinephosphate + diacylglycerol(plasmodium,C16:0,C16:0) + H+ | cytosol | - | PI-PLC [PF3D7_1013500] | -
Diacylglycerol Kinase (C16:0, C16:0) | ATP + diacylglycerol(plasmodium,C16:0,C16:0) → ADP + H+ + phosphatidicacid(plasmodium,C16:0,C16:0) | cytosol | - | PF3D7_1471400 or DGK1 [PF3D7_0930500] | -
phosphatidate cytidylyltransferase (C16:0, C16:0) | CTP + H+ + phosphatidicacid(plasmodium,C16:0,C16:0) → CDPdiacylglycerol(plasmodium,C16:0,C16:0) + Diphosphate | cytosol | - | CDS [PF3D7_1409900] | -
phospholipase A2 (C16:0,C16:0) | H2O + phosphatidylcholine(plasmodium,C16:0,C16:0) → H+ + Hexadecanoate(n-C16:0) + lysophosphatidylcholine(plasmodium,C16:0) | cytosol | - | PATPL1 [PF3D7_0209100] or PNPLA2 [PF3D7_1358000] or PNPLA4 [PF3D7_0218600] | -
phospholipase A2 (C16:0,C16:0) | H2O + phosphatidylethanolamine(plasmodium,C16:0,C16:0) → H+ + Hexadecanoate(n-C16:0) + lysophosphatidylethanolamine(plasmodium,C16:0) | cytosol | - | PATPL1 [PF3D7_0209100] or PNPLA2 [PF3D7_1358000] or PNPLA4 [PF3D7_0218600] | -
ethanolamine phosphotransferase (C16:0,C18:1) | CDPethanolamine + diacylglycerol(plasmodium,C16:0,C18:1) → CMP + H+ + phosphatidylethanolamine(plasmodium,C16:0,C18:1) | cytosol | - | CEPT [PF3D7_0628300] | -
phosphatidylethanolamine phospholipase C (C16:0, C18:1) | H2O + phosphatidylethanolamine(plasmodium,C16:0,C18:1) → diacylglycerol(plasmodium,C16:0,C18:1) + Ethanolaminephosphate + H+ | cytosol | - | PI-PLC [PF3D7_1013500] | -
choline phosphotransferase (C16:0, C18:1) | CDPcholine + diacylglycerol(plasmodium,C16:0,C18:1) → CMP + H+ + phosphatidylcholine(plasmodium,C16:0,C18:1) | cytosol | - | CEPT [PF3D7_0628300] | -
phosphatidylcholine phospholipase C (C16:0, C18:1) | H2O + phosphatidylcholine(plasmodium,C16:0,C18:1) → Cholinephosphate + diacylglycerol(plasmodium,C16:0,C18:1) + H+ | cytosol | - | PI-PLC [PF3D7_1013500] | -
Diacylglycerol Kinase (C16:0, C18:1) | ATP + diacylglycerol(plasmodium,C16:0,C18:1) → ADP + H+ + phosphatidicacid(plasmodium,C16:0,C18:1) | cytosol | - | PF3D7_1471400 or DGK1 [PF3D7_0930500] | -
phosphatidate cytidylyltransferase (C16:0, C18:1) | CTP + H+ + phosphatidicacid(plasmodium,C16:0,C18:1) → CDPdiacylglycerol(plasmodium,C16:0,C18:1) + Diphosphate | cytosol | - | CDS [PF3D7_1409900] | -
phosphatidyl-CMP: glycerophosphate phosphatidyltransferase | CDPdiacylglycerol(plasmodium,C16:0,C18:1) + Glycerol3-phosphate → CMP + H+ + phosphatidylglycerophsophate(plasmodium) | cytosol | - | PGPS [PF3D7_0820200] | -
1,2-diacyl-sn-glycerol acylhydrolase (C16:0, C18:1) | diacylglycerol(plasmodium,C16:0,C18:1) + H2O → 1-monoacylglycerol(16:0) + H+ + octadecenoate(n-C18:1) | cytosol | - | PNPLA3 [PF3D7_0924000] or PF3D7_1427100 or PF3D7_1126600 | -
phospholipase A2 (C16:0,C18:1) | H2O + phosphatidylcholine(plasmodium,C16:0,C18:1) → H+ + lysophosphatidylcholine(plasmodium,C16:0) + octadecenoate(n-C18:1) | cytosol | - | PATPL1 [PF3D7_0209100] or PNPLA2 [PF3D7_1358000] or PNPLA4 [PF3D7_0218600] | -
phospholipase A2 (C16:0,C18:1) | H2O + phosphatidylethanolamine(plasmodium,C16:0,C18:1) → H+ + lysophosphatidylethanolamine(plasmodium,C16:0) + octadecenoate(n-C18:1) | cytosol | - | PATPL1 [PF3D7_0209100] or PNPLA2 [PF3D7_1358000] or PNPLA4 [PF3D7_0218600] | -
ethanolamine phosphotransferase (C16:0,C18:2) | CDPethanolamine + diacylglycerol(plasmodium,C16:0,C18:2) → CMP + H+ + phosphatidylethanolamine(plasmodium,C16:0,C18:2) | cytosol | - | CEPT [PF3D7_0628300] | -
phosphatidylethanolamine phospholipase C (C16:0, C18:2) | H2O + phosphatidylethanolamine(plasmodium,C16:0,C18:2) → diacylglycerol(plasmodium,C16:0,C18:2) + Ethanolaminephosphate + H+ | cytosol | - | PI-PLC [PF3D7_1013500] | -
choline phosphotransferase (C16:0, C18:2) | CDPcholine + diacylglycerol(plasmodium,C16:0,C18:2) → CMP + H+ + phosphatidylcholine(plasmodium,C16:0,C18:2) | cytosol | - | CEPT [PF3D7_0628300] | -
phosphatidylcholine phospholipase C (C16:0, C18:2) | H2O + phosphatidylcholine(plasmodium,C16:0,C18:2) → Cholinephosphate + diacylglycerol(plasmodium,C16:0,C18:2) + H+ | cytosol | - | PI-PLC [PF3D7_1013500] | -
Diacylglycerol Kinase (C16:0, C18:2) | ATP + diacylglycerol(plasmodium,C16:0,C18:2) → phosphatidicacid(plasmodium,C16:0,C18:2) + ADP + H+ | cytosol | - | PF3D7_1471400 or DGK1 [PF3D7_0930500] | -
phospholipase A2 (C16:0,C18:2) | H2O + phosphatidylcholine(plasmodium,C16:0,C18:2) → H+ + linoleicacid(allcisC18:2)n-6 + lysophosphatidylcholine(plasmodium,C16:0) | cytosol | - | PATPL1 [PF3D7_0209100] or PNPLA2 [PF3D7_1358000] or PNPLA4 [PF3D7_0218600] | -
phospholipase A2 (C16:0,C18:2) | H2O + phosphatidylethanolamine(plasmodium,C16:0,C18:2) → H+ + linoleicacid(allcisC18:2)n-6 + lysophosphatidylethanolamine(plasmodium,C16:0) | cytosol | - | PATPL1 [PF3D7_0209100] or PNPLA2 [PF3D7_1358000] or PNPLA4 [PF3D7_0218600] | -
ethanolamine phosphotransferase (C18:1,C18:1) | CDPethanolamine + diacylglycerol(plasmodium,C18:1,C18:1) → CMP + H+ + phosphatidylethanolamine(plasmodium,C18:1,C18:1) | cytosol | - | CEPT [PF3D7_0628300] | -
phosphatidylethanolamine phospholipase C (C18:1, C18:1) | H2O + phosphatidylethanolamine(plasmodium,C18:1,C18:1) → diacylglycerol(plasmodium,C18:1,C18:1) + Ethanolaminephosphate + H+ | cytosol | - | PI-PLC [PF3D7_1013500] | -
choline phosphotransferase (C18:1, C18:1) | CDPcholine + diacylglycerol(plasmodium,C18:1,C18:1) → CMP + H+ + phosphatidylcholine(plasmodium,C18:1,C18:1) | cytosol | - | CEPT [PF3D7_0628300] | -
phosphatidylcholine phospholipase C (C18:1, C18:1) | H2O + phosphatidylcholine(plasmodium,C18:1,C18:1) → Cholinephosphate + diacylglycerol(plasmodium,C18:1,C18:1) + H+ | cytosol | - | PI-PLC [PF3D7_1013500] | -
Diacylglycerol Kinase (C18:1,C18:1) | ATP + diacylglycerol(plasmodium,C18:1,C18:1) → ADP + H+ + phosphatidicacid(plasmodium,C18:1,C18:1) | cytosol | - | PF3D7_1471400 or DGK1 [PF3D7_0930500] | -
phosphatidate cytidylyltransferase (C18:1,C18:1) | CTP + H+ + phosphatidicacid(plasmodium,C18:1,C18:1) → CDPdiacylglycerol(plasmodium,C18:1,C18:1) + Diphosphate | cytosol | - | CDS [PF3D7_1409900] | -
Phosphatidylserine syntase (C18:1, C18:1) | CDPdiacylglycerol(plasmodium,C18:1,C18:1) + L-Serine → CMP + H+ + phosphatidylserine(plasmodium,C18:1,C18:1) | cytosol | - | PSS [PF3D7_1366800] | -
Phosphatidylserine decarboxylase (C18:1, C18:1) | H+ + phosphatidylserine(plasmodium,C18:1,C18:1) → CO2 + phosphatidylethanolamine(plasmodium,C18:1,C18:1) | cytosol | - | PSD [PF3D7_0927900] | -
phospholipase A2 (C18:1,C18:1) | H2O + phosphatidylethanolamine(plasmodium,C18:1,C18:1) → H+ + lysophosphatidylethanolamine(plasmodium,C18:1) + octadecenoate(n-C18:1) | cytosol | - | PATPL1 [PF3D7_0209100] or PNPLA2 [PF3D7_1358000] or PNPLA4 [PF3D7_0218600] | -
phospholipase A2 (C18:1,C18:1) | H2O + phosphatidylcholine(plasmodium,C18:1,C18:1) → H+ + lysophosphatidylcholine(plasmodium,C18:1) + octadecenoate(n-C18:1) | cytosol | - | PATPL1 [PF3D7_0209100] or PNPLA2 [PF3D7_1358000] or PNPLA4 [PF3D7_0218600] | -
ethanolamine phosphotransferase (C18:2,C18:2) | CDPethanolamine + diacylglycerol(plasmodium,C18:2,C18:2) → CMP + H+ + phosphatidylethanolamine(plasmodium,C18:2,C18:2) | cytosol | - | CEPT [PF3D7_0628300] | -
phosphatidylethanolamine phospholipase C (C18:2, C18:2) | H2O + phosphatidylethanolamine(plasmodium,C18:2,C18:2) → diacylglycerol(plasmodium,C18:2,C18:2) + Ethanolaminephosphate + H+ | cytosol | - | PI-PLC [PF3D7_1013500] | -
choline phosphotransferase (C18:2, C18:2) | CDPcholine + diacylglycerol(plasmodium,C18:2,C18:2) → CMP + H+ + phosphatidylcholine(plasmodium,C18:2,C18:2) | cytosol | - | CEPT [PF3D7_0628300] | -
phosphatidylcholine phospholipase C (C18:2, C18:2) | H2O + phosphatidylcholine(plasmodium,C18:2,C18:2) → Cholinephosphate + diacylglycerol(plasmodium,C18:2,C18:2) + H+ | cytosol | - | PI-PLC [PF3D7_1013500] | -
Diacylglycerol Kinase (C18:2,C18:2) | ATP + diacylglycerol(plasmodium,C18:2,C18:2) → phosphatidicacid(plasmodium,C18:2,C18:2) + ADP + H+ | cytosol | - | PF3D7_1471400 or DGK1 [PF3D7_0930500] | -
phospholipase A2 (C18:2,C18:2) | H2O + phosphatidylcholine(plasmodium,C18:2,C18:2) → H+ + linoleicacid(allcisC18:2)n-6 + lysophosphatidylcholine(plasmodium,C18:2) | cytosol | - | PATPL1 [PF3D7_0209100] or PNPLA2 [PF3D7_1358000] or PNPLA4 [PF3D7_0218600] | -
phospholipase A2 (C18:2,C18:2) | H2O + phosphatidylethanolamine(plasmodium,C18:2,C18:2) → H+ + linoleicacid(allcisC18:2)n-6 + lysophosphatidylethanolamine(plasmodium,C18:2) | cytosol | - | PATPL1 [PF3D7_0209100] or PNPLA2 [PF3D7_1358000] or PNPLA4 [PF3D7_0218600] | -
phospholipase A2 (C18:1,C18:2) | H2O + phosphatidylethanolamine(plasmodium,C18:1,C18:2) → H+ + linoleicacid(allcisC18:2)n-6 + lysophosphatidylethanolamine(plasmodium,C18:1) | cytosol | - | PATPL1 [PF3D7_0209100] or PNPLA2 [PF3D7_1358000] or PNPLA4 [PF3D7_0218600] | -
phospholipase A2 (C18:1,C18:2) | H2O + phosphatidylcholine(plasmodium,C18:1,C18:2) → H+ + linoleicacid(allcisC18:2)n-6 + lysophosphatidylcholine(plasmodium,C18:1) | cytosol | - | PATPL1 [PF3D7_0209100] or PNPLA2 [PF3D7_1358000] or PNPLA4 [PF3D7_0218600] | -
glycerol-3-phosphate acyltransferase (C18:2) | Glycerol3-phosphate + linoleiccoenzymeA → lysophosphatidicacid(plasmodium,C18:2) + CoenzymeA | cytosol | - | GAT [PF3D7_1212500] or G3PAT [PF3D7_1318200] | -
1-acylglycerol-3-phosphate O-acyltransferase 1 (C18:0, C18:1) | lysophosphatidicacid(plasmodium,C18:0) + Octadecenoyl-CoA(n-C18:1CoA) → CoenzymeA + phosphatidicacid(plasmodium,C18:0,C18:1) | cytosol | - | LPAAT [PF3D7_1444300] | -
phosphatidate cytidylyltransferase (C18:0,C18:1) | CTP + H+ + phosphatidicacid(plasmodium,C18:0,C18:1) → CDPdiacylglycerol(plasmodium,C18:0,C18:1) + Diphosphate | cytosol | - | CDS [PF3D7_1409900] | -
Phosphatidylserine syntase (C18:0, C18:1) | CDPdiacylglycerol(plasmodium,C18:0,C18:1) + L-Serine → CMP + H+ + phosphatidylserine(plasmodium,C18:0,C18:1) | cytosol | - | PSS [PF3D7_1366800] | -
1-acylglycerol-3-phosphate O-acyltransferase 1 (C18:1,C18:1) | lysophosphatidicacid(plasmodium,C18:1) + Octadecenoyl-CoA(n-C18:1CoA) → CoenzymeA + phosphatidicacid(plasmodium,C18:1,C18:1) | cytosol | - | LPAAT [PF3D7_1444300] | -
glycerol-3-phosphate acyltransferase (C18:1) | Glycerol3-phosphate + Octadecenoyl-CoA(n-C18:1CoA) → lysophosphatidicacid(plasmodium,C18:1) + CoenzymeA | cytosol | - | GAT [PF3D7_1212500] or G3PAT [PF3D7_1318200] | -
diacylglycerol acyltransferase | diacylglycerol(plasmodium,C18:0,C18:0) + Octadecenoyl-CoA(n-C18:1CoA) → 1,2-dioctadecanoyl-3-(9Z-octadecenoyl)-sn-glycerol + CoenzymeA | cytosol | - | DGAT [PF3D7_0322300] | -
triacylglycerol acylhydrolase (18:1/18:2/18:2) | 1,2-dioctadecanoyl-3-(9Z-octadecenoyl)-sn-glycerol + H2O → diacylglycerol(plasmodium,C18:0,C18:0) + H+ + octadecenoate(n-C18:1) | cytosol | - | PNPLA3 [PF3D7_0924000] or PF3D7_1427100 or PF3D7_1126600 | -
Diacylglycerol Kinase (C18:0, C18:0) | ATP + diacylglycerol(plasmodium,C18:0,C18:0) → ADP + H+ + phosphatidicacid(plasmodium,C18:0,C18:0) | cytosol | - | PF3D7_1471400 or DGK1 [PF3D7_0930500] | -
phosphatidate cytidylyltransferase (C18:0,C18:0) | CTP + H+ + phosphatidicacid(plasmodium,C18:0,C18:0) → CDPdiacylglycerol(plasmodium,C18:0,C18:0) + Diphosphate | cytosol | - | CDS [PF3D7_1409900] | -
phosphatidate cytidylyltransferase (C16:0, C18:0) | CTP + H+ + phosphatidicacid(plasmodium,C16:0,C18:0) → CDPdiacylglycerol(plasmodium,C16:0,C18:0) + Diphosphate | cytosol | - | CDS [PF3D7_1409900] | -
1-acylglycerol-3-phosphate O-acyltransferase 1 (C18:0, C18:0) | lysophosphatidicacid(plasmodium,C18:0) + Stearoyl-CoA(n-C18:0CoA) → CoenzymeA + phosphatidicacid(plasmodium,C18:0,C18:0) | cytosol | - | LPAAT [PF3D7_1444300] | -
diacylglycerol acyltransferase | diacylglycerol(plasmodium,C16:0,C18:0) + Stearoyl-CoA(n-C18:0CoA) → 1-hexadecanoyl-2,3-dioctadecanoyl-sn-glycerol + CoenzymeA | cytosol | - | DGAT [PF3D7_0322300] | -
triacylglycerol acylhydrolase (16:0/18:0/18:0) | 1-hexadecanoyl-2,3-dioctadecanoyl-sn-glycerol + H2O → diacylglycerol(plasmodium,C16:0,C18:0) + H+ + octadecanoate(n-C18:0) | cytosol | - | PNPLA3 [PF3D7_0924000] or PF3D7_1427100 or PF3D7_1126600 | -
choline phosphotransferase (C16:0, C18:0) | CDPcholine + diacylglycerol(plasmodium,C16:0,C18:0) → phosphatidylcholine(plasmodium,C16:0,C18:0) + CMP + H+ | cytosol | - | CEPT [PF3D7_0628300] | -
Diacylglycerol Kinase (C16:0, C18:0) | ATP + diacylglycerol(plasmodium,C16:0,C18:0) → ADP + H+ + phosphatidicacid(plasmodium,C16:0,C18:0) | cytosol | - | PF3D7_1471400 or DGK1 [PF3D7_0930500] | -
glycerol-3-phosphate acyltransferase (C18:0) | Glycerol3-phosphate + Stearoyl-CoA(n-C18:0CoA) → lysophosphatidicacid(plasmodium,C18:0) + CoenzymeA | cytosol | - | GAT [PF3D7_1212500] or G3PAT [PF3D7_1318200] | -
triacylglycerol acylhydrolase (18:0/18:1(9Z)/16:0) | Triacylglycerol(18:0/18:1(9Z)/16:0)or1-palmitoyl-2-stearoyl-3-oleoyl-glycerol + H2O → diacylglycerol(plasmodium,C18:0,C18:1) + H+ + Hexadecanoate(n-C16:0) | cytosol | - | PNPLA3 [PF3D7_0924000] or PF3D7_1427100 or PF3D7_1126600 | -
Diacylglycerol Kinase (C18:0, C18:1) | ATP + diacylglycerol(plasmodium,C18:0,C18:1) → ADP + H+ + phosphatidicacid(plasmodium,C18:0,C18:1) | cytosol | - | PF3D7_1471400 or DGK1 [PF3D7_0930500] | -
1,2-diacyl-sn-glycerol acylhydrolase (C18:0, C18:1) | diacylglycerol(plasmodium,C18:0,C18:1) + H2O → 1-monoacylglycerol(18:0) + H+ + octadecenoate(n-C18:1) | cytosol | - | PNPLA3 [PF3D7_0924000] or PF3D7_1427100 or PF3D7_1126600 | -
Glycerophosphodiester phosphodiesterase (Glycerophosphoethanolamine) | sn-Glycero-3-phosphoethanolamine + H2O → Ethanolamine + Glycerol3-phosphate + H+ | cytosol | 3.1.4.2, 3.1.4.46 | GDPD [PF3D7_1406300] | -
Ethanolamine kinase | ATP + Ethanolamine → ADP + Ethanolaminephosphate + H+ | cytosol | 2.7.1.82 | EK [PF3D7_1124600] | -
Serine Decarboxylase | H+ + L-Serine → CO2 + Ethanolamine | cytosol | - | - | -
phospholipase A2 (C16:0,C20:4) | phosphatidylcholine(plasmodium,C16:0,C20:4) + H2O → arachidonicacid + H+ + lysophosphatidylcholine(plasmodium,C16:0) | cytosol | - | PATPL1 [PF3D7_0209100] or PNPLA2 [PF3D7_1358000] or PNPLA4 [PF3D7_0218600] | -
phospholipase A2 (C16:0,C20:4) | phosphatidylcholine(plasmodium,C16:0,C20:4) + H2O → H+ + Hexadecanoate(n-C16:0) + lysophosphatidylcholine(plasmodium,C20:4) | cytosol | - | PATPL1 [PF3D7_0209100] or PNPLA2 [PF3D7_1358000] or PNPLA4 [PF3D7_0218600] | -
Cardiolipin Synthase, mitochondria | 2 phosphatidylglycerol(plasmodium) → cardiolipin(plasmodium) + Glycerol | mitochondria | - | CLS [PF3D7_0609400] | -
glycerophosphodiester phosphodiesterase (Glycerophosphoglycerol) | Glycerophosphoglycerol + H2O → Glycerol + Glycerol3-phosphate + H+ | cytosol | 3.1.4.46 | GDPD [PF3D7_1406300] | -
Diacylglycerol Kinase (C16:0, C20:4) | ATP + diacylglycerol(plasmodium,C16:0,C20:4) → phosphatidicacid(plasmodium,C16:0,C20:4) + ADP + H+ | cytosol | - | PF3D7_1471400 or DGK1 [PF3D7_0930500] | -
Diacylglycerol Kinase (C20:4, C20:4) | ATP + diacylglycerol(plasmodium,C20:4,C20:4) → phosphatidicacid(plasmodium,C20:4,C20:4) + ADP + H+ | cytosol | - | PF3D7_1471400 or DGK1 [PF3D7_0930500] | -
1,2-diacyl-sn-glycerol acylhydrolase (18:1,18:1) | diacylglycerol(plasmodium,C18:0,C18:2) + H2O → 1-monoacylglycerol(18:1) + H+ + octadecenoate(n-C18:1) | cytosol | - | PNPLA3 [PF3D7_0924000] or PF3D7_1427100 or PF3D7_1126600 | -